One subsystem of YT_bin_34_pep (JianfengLiu1/Biohydrogen_GEMs_iMeta), a genome-scale metabolic model of an organism or community that the file does not name: 19 reactions and 1 gene.
The model file names no subsystems; reactions are grouped by the subsystem or pathway that their identifiers have in BiGG, VMH, KEGG or MetaCyc, so a group may be only a fragment of its pathway.

1. Linoleoyl-CoA hydrolase (18:2(9Z,12Z)), EC 3.1.2.2
   H2O + Linoleic coenzyme A -> CoA + H+ + Linoleic acid (all cis C18:2) n-6  (cytosol)

2. Fatty acid  CoA ligase  tetradecenoate, EC 6.2.1.3
   ATP + CoA + Tetradecenoate (n-C14:1) -> AMP + Diphosphate + Tetradecenoyl-CoA (n-C14:1CoA)  (cytosol)
   Genes: YT_bin_34_GM001345

3. Fatty acid  CoA ligase  hexanoate
   ATP + CoA + Hexanoate (n-C6:0) -> AMP + Hexanoyl-CoA (n-C6:0CoA) + Diphosphate  (cytosol)
   Genes: YT_bin_34_GM001345

4. FAO10
   ATP + 9 CoA + 7 FAD + 8 H2O + 8 NAD+ + Octadecenoate (n-C18:1) -> 9 Acetyl-CoA + AMP + 7 FADH2 + 8 H+ + 8 NADH + Diphosphate  (cytosol)

5. FAO11
   ATP + 8 CoA + 6 FAD + 7 H2O + Hexadecenoate (n-C16:1) + 7 NAD+ -> 8 Acetyl-CoA + AMP + 6 FADH2 + 7 H+ + 7 NADH + Diphosphate  (cytosol)

6. Fatty acid oxidation (n-C16:0)
   ATP + 8 CoA + 7 FAD + 7 H2O + Hexadecanoate (n-C16:0) + 7 NAD+ -> 8 Acetyl-CoA + AMP + 7 FADH2 + 7 H+ + 7 NADH + Diphosphate  (cytosol)

7. Fatty acid oxidation (octadecanoate)
   ATP + 9 CoA + 8 FAD + 8 H2O + 8 NAD+ + Octadecanoate (n-C18:0) -> 9 Acetyl-CoA + AMP + 8 FADH2 + 8 H+ + 8 NADH + Diphosphate  (cytosol)

8. Fatty acid synthase  n C100, EC 2.3.1.85
   3 H+ + Malonyl CoA + 2 NADPH + Octanoate (n-C8:0) -> CO2 + CoA + Decanoate (n-C10:0) + H2O + 2 NADP+  (cytosol)

9. Fatty acid synthase  n C120, EC 2.3.1.85
   Decanoate (n-C10:0) + 3 H+ + Malonyl CoA + 2 NADPH -> CO2 + CoA + Dodecanoate (n-C12:0) + H2O + 2 NADP+  (cytosol)

10. Fatty acid synthase  n C140, EC 2.3.1.85
   Dodecanoate (n-C12:0) + 3 H+ + Malonyl CoA + 2 NADPH -> CO2 + CoA + H2O + 2 NADP+ + Tetradecanoate (n-C14:0)  (cytosol)

11. Fatty acid oxidation (tetradecanoate)
   ATP + 7 CoA + 6 FAD + 6 H2O + 6 NAD+ + Tetradecanoate (n-C14:0) -> 7 Acetyl-CoA + AMP + 6 FADH2 + 6 H+ + 6 NADH + Diphosphate  (cytosol)

12. Long-Chain-Fatty-Acid Coenzyme A Ligase
   ATP + CoA + Dodecanoate (n-C12:0) -> AMP + Dodecanoyl-CoA (n-C12:0CoA) + Diphosphate  (cytosol)
   Genes: YT_bin_34_GM001345

13. Palmitoyl Coenzyme A Hydrolase
   H2O + Vaccenyl coenzyme A -> CoA + H+ + Vaccenic acid  (cytosol)

14. Fatty acid CoA thioesterase  pentanoate
   H2O + Pentanoyl-CoA -> CoA + H+ + Pentanoate  (cytosol)

15. Fatty acid  CoA ligase  pentanoate
   ATP + CoA + Pentanoate -> AMP + Diphosphate + Pentanoyl-CoA  (cytosol)
   Genes: YT_bin_34_GM001345

16. Fatty acid CoA thioesterase  heptanoate
   H2O + Heptanoyl-COA -> CoA + H+ + Heptanoate  (cytosol)

17. Acyl-CoA synthetase (7:0)
   ATP + CoA + Heptanoate -> AMP + Heptanoyl-COA + Diphosphate  (cytosol)
   Genes: YT_bin_34_GM001345

18. Fatty acid CoA thioesterase  nonanoate
   H2O + Nonanoyl CoA -> CoA + H+ + Nonanoate  (cytosol)

19. Fatty acid  CoA ligase  nonanoic acid
   ATP + CoA + Nonanoate -> AMP + Nonanoyl CoA + Diphosphate  (cytosol)
   Genes: YT_bin_34_GM001345

Subsystem: Fatty Acid Metabolism